One subsystem of H_parainfluenzae (behzadk/ParaGEM), a genome-scale metabolic model of an organism or community that the file does not name: 3 reactions and 2 genes.
The model file names no subsystems; reactions are grouped by the subsystem or pathway that their identifiers have in BiGG, VMH, KEGG or MetaCyc, so a group may be only a fragment of its pathway.

- 2 Flavodoxin reduced + H+ + NADH + 2 NADP+ <-> 2 Flavodoxin semi oxidized + NAD+ + 2 NADPH in the cytosol. Flavodoxin : nadp reductase, no gene assigned.
- 2 H+ [cytosol] + H2 [cytosol] + Menaquinone 8 [cytosol] -> Menaquinol 8 [cytosol] + 2 H+ [extracellular space]. Hydrogenase (menaquinone8: 2 protons), encoded by EGC73072_1 and EGC73075_1.
- FADH2 + 2 NAD+ + Ferredoxin (reduced form 4:2) <-> FAD + 2 NADH + Ferredoxin (oxidized form 4:2) in the cytosol. NAD:FAD oxidoreductase, no gene assigned.

Genes: EGC73072_1, EGC73075_1

Subsystem: Energy Metabolism